universal_model_io (krotlkpt/D_glgC_FBA): Triacylglycerol biosynthesis (part 7 of 10)
Organism: an organism or community that the file does not name
1121 reactions.
The model file names no subsystems; reactions are grouped by the subsystem or pathway that their identifiers have in BiGG, VMH, KEGG or MetaCyc, so a group may be only a fragment of its pathway.

688. Phospholipid: diacylglycerol acyltransferase (18:2(9Z,12Z)/20:5(5Z,8Z,11Z,14Z,17Z)/18:2(9Z,12Z))
   1,2-Diacyl-sn-glycerol(18:2(9Z,12Z)/20:5(5Z,8Z,11Z,14Z,17Z)) + Phosphatidylethanolamine(18:0/18:2(9Z,12Z)) → 1-Acyl-sn-glycero-3-phosphoethanolamine (n-C18:0) + Triacylglycerol (18:2(9Z,12Z)/20:5(5Z,8Z,11Z,14Z,17Z)/18:2(9Z,12Z))  (cytosol)

689. Phospholipid: diacylglycerol acyltransferase (18:2(9Z,12Z)/20:5(5Z,8Z,11Z,14Z,17Z)/18:2(9Z,12Z))
   1,2-Diacyl-sn-glycerol(18:2(9Z,12Z)/20:5(5Z,8Z,11Z,14Z,17Z)) + Phosphatidylethanolamine(18:2(9Z,12Z)/18:2(9Z,12Z)) → 1-18:2(9Z,12Z)-2-lysophosphatidylethanolamine + Triacylglycerol (18:2(9Z,12Z)/20:5(5Z,8Z,11Z,14Z,17Z)/18:2(9Z,12Z))  (cytosol)

690. Phospholipid: diacylglycerol acyltransferase (18:2(9Z,12Z)/20:5(5Z,8Z,11Z,14Z,17Z)/18:2(9Z,12Z))
   1,2-Diacyl-sn-glycerol(18:2(9Z,12Z)/20:5(5Z,8Z,11Z,14Z,17Z)) + Phosphatidylethanolamine(18:1(9Z)/18:2(9Z,12Z)) → 1-Acyl-sn-glycero-3-phosphoethanolamine (n-C18:1) + Triacylglycerol (18:2(9Z,12Z)/20:5(5Z,8Z,11Z,14Z,17Z)/18:2(9Z,12Z))  (cytosol)

691. Phospholipid: diacylglycerol acyltransferase (18:2(9Z,12Z)/20:5(5Z,8Z,11Z,14Z,17Z)/18:2(9Z,12Z))
   1,2-Diacyl-sn-glycerol(18:2(9Z,12Z)/20:5(5Z,8Z,11Z,14Z,17Z)) + Phosphatidylethanolamine(22:6(4Z,7Z,10Z,13Z,16Z,19Z)/18:2(9Z,12Z)) → 1-22:6(4Z,7Z,10Z,13Z,16Z,19Z)-2-lysophosphatidylethanolamine + Triacylglycerol (18:2(9Z,12Z)/20:5(5Z,8Z,11Z,14Z,17Z)/18:2(9Z,12Z))  (cytosol)

692. Phospholipid: diacylglycerol acyltransferase (18:2(9Z,12Z)/20:5(5Z,8Z,11Z,14Z,17Z)/18:3(6Z,9Z,12Z))
   1,2-Diacyl-sn-glycerol(18:2(9Z,12Z)/20:5(5Z,8Z,11Z,14Z,17Z)) + Phosphatidylcholine(14:0/18:3(6Z,9Z,12Z)) → 1-14:0-2-lysophosphatidylcholine + Triacylglycerol (18:2(9Z,12Z)/20:5(5Z,8Z,11Z,14Z,17Z)/18:3(6Z,9Z,12Z))  (cytosol)

693. Phospholipid: diacylglycerol acyltransferase (18:2(9Z,12Z)/20:5(5Z,8Z,11Z,14Z,17Z)/18:3(6Z,9Z,12Z))
   1,2-Diacyl-sn-glycerol(18:2(9Z,12Z)/20:5(5Z,8Z,11Z,14Z,17Z)) + Phosphatidylcholine(16:0/18:3(6Z,9Z,12Z)) → 1-16:0-2-lysophosphatidylcholine + Triacylglycerol (18:2(9Z,12Z)/20:5(5Z,8Z,11Z,14Z,17Z)/18:3(6Z,9Z,12Z))  (cytosol)

694. Phospholipid: diacylglycerol acyltransferase (18:2(9Z,12Z)/20:5(5Z,8Z,11Z,14Z,17Z)/18:3(6Z,9Z,12Z))
   1,2-Diacyl-sn-glycerol(18:2(9Z,12Z)/20:5(5Z,8Z,11Z,14Z,17Z)) + Phosphatidylcholine(16:1(9Z)/18:3(6Z,9Z,12Z)) → 1-16:1(9Z)-2-lysophosphatidylcholine + Triacylglycerol (18:2(9Z,12Z)/20:5(5Z,8Z,11Z,14Z,17Z)/18:3(6Z,9Z,12Z))  (cytosol)

695. Phospholipid: diacylglycerol acyltransferase (18:2(9Z,12Z)/20:5(5Z,8Z,11Z,14Z,17Z)/18:3(6Z,9Z,12Z))
   1,2-Diacyl-sn-glycerol(18:2(9Z,12Z)/20:5(5Z,8Z,11Z,14Z,17Z)) + Phosphatidylcholine(20:5(5Z,8Z,11Z,14Z,17Z)/18:3(6Z,9Z,12Z)) → 1-20:5(5Z,8Z,11Z,14Z,17Z)-2-lysophosphatidylcholine + Triacylglycerol (18:2(9Z,12Z)/20:5(5Z,8Z,11Z,14Z,17Z)/18:3(6Z,9Z,12Z))  (cytosol)

696. Phospholipid: diacylglycerol acyltransferase (18:2(9Z,12Z)/20:5(5Z,8Z,11Z,14Z,17Z)/18:3(6Z,9Z,12Z))
   1,2-Diacyl-sn-glycerol(18:2(9Z,12Z)/20:5(5Z,8Z,11Z,14Z,17Z)) + Phosphatidylethanolamine(14:0/18:3(6Z,9Z,12Z)) → 1-Acyl-sn-glycero-3-phosphoethanolamine (n-C14:0) + Triacylglycerol (18:2(9Z,12Z)/20:5(5Z,8Z,11Z,14Z,17Z)/18:3(6Z,9Z,12Z))  (cytosol)

697. Phospholipid: diacylglycerol acyltransferase (18:2(9Z,12Z)/20:5(5Z,8Z,11Z,14Z,17Z)/18:3(6Z,9Z,12Z))
   1,2-Diacyl-sn-glycerol(18:2(9Z,12Z)/20:5(5Z,8Z,11Z,14Z,17Z)) + Phosphatidylethanolamine(18:2(9Z,12Z)/18:3(6Z,9Z,12Z)) → 1-18:2(9Z,12Z)-2-lysophosphatidylethanolamine + Triacylglycerol (18:2(9Z,12Z)/20:5(5Z,8Z,11Z,14Z,17Z)/18:3(6Z,9Z,12Z))  (cytosol)

698. Phospholipid: diacylglycerol acyltransferase (18:2(9Z,12Z)/20:5(5Z,8Z,11Z,14Z,17Z)/18:3(6Z,9Z,12Z))
   1,2-Diacyl-sn-glycerol(18:2(9Z,12Z)/20:5(5Z,8Z,11Z,14Z,17Z)) + Phosphatidylethanolamine(18:1(9Z)/18:3(6Z,9Z,12Z)) → 1-Acyl-sn-glycero-3-phosphoethanolamine (n-C18:1) + Triacylglycerol (18:2(9Z,12Z)/20:5(5Z,8Z,11Z,14Z,17Z)/18:3(6Z,9Z,12Z))  (cytosol)

699. Phospholipid: diacylglycerol acyltransferase (18:2(9Z,12Z)/20:5(5Z,8Z,11Z,14Z,17Z)/18:3(6Z,9Z,12Z))
   1,2-Diacyl-sn-glycerol(18:2(9Z,12Z)/20:5(5Z,8Z,11Z,14Z,17Z)) + Phosphatidylethanolamine(20:5(5Z,8Z,11Z,14Z,17Z)/18:3(6Z,9Z,12Z)) → 1-20:5(5Z,8Z,11Z,14Z,17Z)-2-lysophosphatidylethanolamine + Triacylglycerol (18:2(9Z,12Z)/20:5(5Z,8Z,11Z,14Z,17Z)/18:3(6Z,9Z,12Z))  (cytosol)

700. Phospholipid: diacylglycerol acyltransferase (14:0/14:0/16:1(9Z))
   1,2-Diacyl-sn-glycerol (ditetradecanoyl, n-C14:0) + Phosphatidylcholine(14:0/16:1(9Z)) → 1-14:0-2-lysophosphatidylcholine + Triacylglycerol (14:0/14:0/16:1(9Z))  (cytosol)

701. Phospholipid: diacylglycerol acyltransferase (14:0/14:0/16:1(9Z))
   1,2-Diacyl-sn-glycerol (ditetradecanoyl, n-C14:0) + Phosphatidylcholine(18:0/16:1(9Z)) → 1-18:0-2-lysophosphatidylcholine + Triacylglycerol (14:0/14:0/16:1(9Z))  (cytosol)

702. Phospholipid: diacylglycerol acyltransferase (14:0/14:0/16:1(9Z))
   1,2-Diacyl-sn-glycerol (ditetradecanoyl, n-C14:0) + Phosphatidylethanolamine(14:0/16:1(9Z)) → 1-Acyl-sn-glycero-3-phosphoethanolamine (n-C14:0) + Triacylglycerol (14:0/14:0/16:1(9Z))  (cytosol)

703. Phospholipid: diacylglycerol acyltransferase (14:0/14:0/16:1(9Z))
   1,2-Diacyl-sn-glycerol (ditetradecanoyl, n-C14:0) + Phosphatidylethanolamine(16:0/16:1(9Z)) → 1-Acyl-sn-glycero-3-phosphoethanolamine (n-C16:0) + Triacylglycerol (14:0/14:0/16:1(9Z))  (cytosol)

704. Phospholipid: diacylglycerol acyltransferase (14:0/14:0/16:1(9Z))
   1,2-Diacyl-sn-glycerol (ditetradecanoyl, n-C14:0) + Phosphatidylethanolamine(18:0/16:1(9Z)) → 1-Acyl-sn-glycero-3-phosphoethanolamine (n-C18:0) + Triacylglycerol (14:0/14:0/16:1(9Z))  (cytosol)

705. Phospholipid: diacylglycerol acyltransferase (14:0/14:0/16:1(9Z))
   1,2-Diacyl-sn-glycerol (ditetradecanoyl, n-C14:0) + Phosphatidylethanolamine(22:6(4Z,7Z,10Z,13Z,16Z,19Z)/16:1(9Z)) → 1-22:6(4Z,7Z,10Z,13Z,16Z,19Z)-2-lysophosphatidylethanolamine + Triacylglycerol (14:0/14:0/16:1(9Z))  (cytosol)

706. Phospholipid: diacylglycerol acyltransferase (14:0/14:0/16:1(9Z))
   1,2-Diacyl-sn-glycerol (ditetradecanoyl, n-C14:0) + Phosphatidylethanolamine(18:2(9Z,12Z)/16:1(9Z)) → 1-18:2(9Z,12Z)-2-lysophosphatidylethanolamine + Triacylglycerol (14:0/14:0/16:1(9Z))  (cytosol)

707. Phospholipid: diacylglycerol acyltransferase (16:0/14:0/16:0)
   1,2-Diacyl-sn-glycerol(16:0/14:0) + Phosphatidylcholine(16:0/16:0) → 1-16:0-2-lysophosphatidylcholine + Triacylglycerol (16:0/14:0/16:0)  (cytosol)

708. Phospholipid: diacylglycerol acyltransferase (16:0/14:0/16:0)
   1,2-Diacyl-sn-glycerol(16:0/14:0) + Phosphatidylcholine(18:0/16:0) → 1-18:0-2-lysophosphatidylcholine + Triacylglycerol (16:0/14:0/16:0)  (cytosol)

709. Phospholipid: diacylglycerol acyltransferase (16:0/14:0/16:0)
   1,2-Diacyl-sn-glycerol(16:0/14:0) + Phosphatidylcholine(22:6(4Z,7Z,10Z,13Z,16Z,19Z)/16:0) → 1-22:6(4Z,7Z,10Z,13Z,16Z,19Z)-2-lysophosphatidylcholine + Triacylglycerol (16:0/14:0/16:0)  (cytosol)

710. Phospholipid: diacylglycerol acyltransferase (16:0/14:0/16:0)
   1,2-Diacyl-sn-glycerol(16:0/14:0) + Phosphatidylethanolamine (dihexadecanoyl, n-C16:0) → 1-Acyl-sn-glycero-3-phosphoethanolamine (n-C16:0) + Triacylglycerol (16:0/14:0/16:0)  (cytosol)

711. Phospholipid: diacylglycerol acyltransferase (16:0/14:0/16:0)
   1,2-Diacyl-sn-glycerol(16:0/14:0) + Phosphatidylethanolamine(16:1(9Z)/16:0) → 1-Acyl-sn-glycero-3-phosphoethanolamine (n-C16:1) + Triacylglycerol (16:0/14:0/16:0)  (cytosol)

712. Phospholipid: diacylglycerol acyltransferase (16:0/14:0/16:0)
   1,2-Diacyl-sn-glycerol(16:0/14:0) + Phosphatidylethanolamine(18:1(9Z)/16:0) → 1-Acyl-sn-glycero-3-phosphoethanolamine (n-C18:1) + Triacylglycerol (16:0/14:0/16:0)  (cytosol)

713. Phospholipid: diacylglycerol acyltransferase (16:0/14:0/16:0)
   1,2-Diacyl-sn-glycerol(16:0/14:0) + Phosphatidylethanolamine(20:5(5Z,8Z,11Z,14Z,17Z)/16:0) → 1-20:5(5Z,8Z,11Z,14Z,17Z)-2-lysophosphatidylethanolamine + Triacylglycerol (16:0/14:0/16:0)  (cytosol)

714. Phospholipid: diacylglycerol acyltransferase (16:0/14:0/16:0)
   1,2-Diacyl-sn-glycerol(16:0/14:0) + Phosphatidylethanolamine(22:6(4Z,7Z,10Z,13Z,16Z,19Z)/16:0) → 1-22:6(4Z,7Z,10Z,13Z,16Z,19Z)-2-lysophosphatidylethanolamine + Triacylglycerol (16:0/14:0/16:0)  (cytosol)

715. Phospholipid: diacylglycerol acyltransferase (22:6(4Z,7Z,10Z,13Z,16Z,19Z)/20:5(5Z,8Z,11Z,14Z,17Z)/20:4(5Z,8Z,11Z,14Z))
   1,2-Diacyl-sn-glycerol(22:6(4Z,7Z,10Z,13Z,16Z,19Z)/20:5(5Z,8Z,11Z,14Z,17Z)) + Phosphatidylcholine(18:0/20:4(5Z,8Z,11Z,14Z)) → 1-18:0-2-lysophosphatidylcholine + Triacylglycerol (22:6(4Z,7Z,10Z,13Z,16Z,19Z)/20:5(5Z,8Z,11Z,14Z,17Z)/20:4(5Z,8Z,11Z,14Z))  (cytosol)

716. Phospholipid: diacylglycerol acyltransferase (22:6(4Z,7Z,10Z,13Z,16Z,19Z)/20:5(5Z,8Z,11Z,14Z,17Z)/20:4(5Z,8Z,11Z,14Z))
   1,2-Diacyl-sn-glycerol(22:6(4Z,7Z,10Z,13Z,16Z,19Z)/20:5(5Z,8Z,11Z,14Z,17Z)) + Phosphatidylcholine(20:5(5Z,8Z,11Z,14Z,17Z)/20:4(5Z,8Z,11Z,14Z)) → 1-20:5(5Z,8Z,11Z,14Z,17Z)-2-lysophosphatidylcholine + Triacylglycerol (22:6(4Z,7Z,10Z,13Z,16Z,19Z)/20:5(5Z,8Z,11Z,14Z,17Z)/20:4(5Z,8Z,11Z,14Z))  (cytosol)

717. Phospholipid: diacylglycerol acyltransferase (22:6(4Z,7Z,10Z,13Z,16Z,19Z)/20:5(5Z,8Z,11Z,14Z,17Z)/20:4(5Z,8Z,11Z,14Z))
   1,2-Diacyl-sn-glycerol(22:6(4Z,7Z,10Z,13Z,16Z,19Z)/20:5(5Z,8Z,11Z,14Z,17Z)) + Phosphatidylethanolamine(16:0/20:4(5Z,8Z,11Z,14Z)) → 1-Acyl-sn-glycero-3-phosphoethanolamine (n-C16:0) + Triacylglycerol (22:6(4Z,7Z,10Z,13Z,16Z,19Z)/20:5(5Z,8Z,11Z,14Z,17Z)/20:4(5Z,8Z,11Z,14Z))  (cytosol)

718. Phospholipid: diacylglycerol acyltransferase (22:6(4Z,7Z,10Z,13Z,16Z,19Z)/20:5(5Z,8Z,11Z,14Z,17Z)/20:4(5Z,8Z,11Z,14Z))
   1,2-Diacyl-sn-glycerol(22:6(4Z,7Z,10Z,13Z,16Z,19Z)/20:5(5Z,8Z,11Z,14Z,17Z)) + Phosphatidylethanolamine(18:0/20:4(5Z,8Z,11Z,14Z)) → 1-Acyl-sn-glycero-3-phosphoethanolamine (n-C18:0) + Triacylglycerol (22:6(4Z,7Z,10Z,13Z,16Z,19Z)/20:5(5Z,8Z,11Z,14Z,17Z)/20:4(5Z,8Z,11Z,14Z))  (cytosol)

719. Phospholipid: diacylglycerol acyltransferase (22:6(4Z,7Z,10Z,13Z,16Z,19Z)/20:5(5Z,8Z,11Z,14Z,17Z)/20:4(5Z,8Z,11Z,14Z))
   1,2-Diacyl-sn-glycerol(22:6(4Z,7Z,10Z,13Z,16Z,19Z)/20:5(5Z,8Z,11Z,14Z,17Z)) + Phosphatidylethanolamine(18:2(9Z,12Z)/20:4(5Z,8Z,11Z,14Z)) → 1-18:2(9Z,12Z)-2-lysophosphatidylethanolamine + Triacylglycerol (22:6(4Z,7Z,10Z,13Z,16Z,19Z)/20:5(5Z,8Z,11Z,14Z,17Z)/20:4(5Z,8Z,11Z,14Z))  (cytosol)

720. Phospholipid: diacylglycerol acyltransferase (22:6(4Z,7Z,10Z,13Z,16Z,19Z)/20:5(5Z,8Z,11Z,14Z,17Z)/20:4(5Z,8Z,11Z,14Z))
   1,2-Diacyl-sn-glycerol(22:6(4Z,7Z,10Z,13Z,16Z,19Z)/20:5(5Z,8Z,11Z,14Z,17Z)) + Phosphatidylethanolamine(18:1(9Z)/20:4(5Z,8Z,11Z,14Z)) → 1-Acyl-sn-glycero-3-phosphoethanolamine (n-C18:1) + Triacylglycerol (22:6(4Z,7Z,10Z,13Z,16Z,19Z)/20:5(5Z,8Z,11Z,14Z,17Z)/20:4(5Z,8Z,11Z,14Z))  (cytosol)

721. Phospholipid: diacylglycerol acyltransferase (22:6(4Z,7Z,10Z,13Z,16Z,19Z)/20:5(5Z,8Z,11Z,14Z,17Z)/22:6(4Z,7Z,10Z,13Z,16Z,19Z))
   1,2-Diacyl-sn-glycerol(22:6(4Z,7Z,10Z,13Z,16Z,19Z)/20:5(5Z,8Z,11Z,14Z,17Z)) + Phosphatidylcholine(14:0/22:6(4Z,7Z,10Z,13Z,16Z,19Z)) → 1-14:0-2-lysophosphatidylcholine + Triacylglycerol (22:6(4Z,7Z,10Z,13Z,16Z,19Z)/20:5(5Z,8Z,11Z,14Z,17Z)/22:6(4Z,7Z,10Z,13Z,16Z,19Z))  (cytosol)

722. Phospholipid: diacylglycerol acyltransferase (22:6(4Z,7Z,10Z,13Z,16Z,19Z)/20:5(5Z,8Z,11Z,14Z,17Z)/22:6(4Z,7Z,10Z,13Z,16Z,19Z))
   1,2-Diacyl-sn-glycerol(22:6(4Z,7Z,10Z,13Z,16Z,19Z)/20:5(5Z,8Z,11Z,14Z,17Z)) + Phosphatidylcholine(16:0/22:6(4Z,7Z,10Z,13Z,16Z,19Z)) → 1-16:0-2-lysophosphatidylcholine + Triacylglycerol (22:6(4Z,7Z,10Z,13Z,16Z,19Z)/20:5(5Z,8Z,11Z,14Z,17Z)/22:6(4Z,7Z,10Z,13Z,16Z,19Z))  (cytosol)

723. Phospholipid: diacylglycerol acyltransferase (22:6(4Z,7Z,10Z,13Z,16Z,19Z)/20:5(5Z,8Z,11Z,14Z,17Z)/22:6(4Z,7Z,10Z,13Z,16Z,19Z))
   1,2-Diacyl-sn-glycerol(22:6(4Z,7Z,10Z,13Z,16Z,19Z)/20:5(5Z,8Z,11Z,14Z,17Z)) + Phosphatidylcholine(16:1(9Z)/22:6(4Z,7Z,10Z,13Z,16Z,19Z)) → 1-16:1(9Z)-2-lysophosphatidylcholine + Triacylglycerol (22:6(4Z,7Z,10Z,13Z,16Z,19Z)/20:5(5Z,8Z,11Z,14Z,17Z)/22:6(4Z,7Z,10Z,13Z,16Z,19Z))  (cytosol)

724. Phospholipid: diacylglycerol acyltransferase (22:6(4Z,7Z,10Z,13Z,16Z,19Z)/20:5(5Z,8Z,11Z,14Z,17Z)/22:6(4Z,7Z,10Z,13Z,16Z,19Z))
   1,2-Diacyl-sn-glycerol(22:6(4Z,7Z,10Z,13Z,16Z,19Z)/20:5(5Z,8Z,11Z,14Z,17Z)) + Phosphatidylethanolamine(14:0/22:6(4Z,7Z,10Z,13Z,16Z,19Z)) → 1-Acyl-sn-glycero-3-phosphoethanolamine (n-C14:0) + Triacylglycerol (22:6(4Z,7Z,10Z,13Z,16Z,19Z)/20:5(5Z,8Z,11Z,14Z,17Z)/22:6(4Z,7Z,10Z,13Z,16Z,19Z))  (cytosol)

725. Phospholipid: diacylglycerol acyltransferase (22:6(4Z,7Z,10Z,13Z,16Z,19Z)/20:5(5Z,8Z,11Z,14Z,17Z)/22:6(4Z,7Z,10Z,13Z,16Z,19Z))
   1,2-Diacyl-sn-glycerol(22:6(4Z,7Z,10Z,13Z,16Z,19Z)/20:5(5Z,8Z,11Z,14Z,17Z)) + Phosphatidylethanolamine(16:0/22:6(4Z,7Z,10Z,13Z,16Z,19Z)) → 1-Acyl-sn-glycero-3-phosphoethanolamine (n-C16:0) + Triacylglycerol (22:6(4Z,7Z,10Z,13Z,16Z,19Z)/20:5(5Z,8Z,11Z,14Z,17Z)/22:6(4Z,7Z,10Z,13Z,16Z,19Z))  (cytosol)

726. Phospholipid: diacylglycerol acyltransferase (22:6(4Z,7Z,10Z,13Z,16Z,19Z)/20:5(5Z,8Z,11Z,14Z,17Z)/22:6(4Z,7Z,10Z,13Z,16Z,19Z))
   1,2-Diacyl-sn-glycerol(22:6(4Z,7Z,10Z,13Z,16Z,19Z)/20:5(5Z,8Z,11Z,14Z,17Z)) + Phosphatidylethanolamine(18:0/22:6(4Z,7Z,10Z,13Z,16Z,19Z)) → 1-Acyl-sn-glycero-3-phosphoethanolamine (n-C18:0) + Triacylglycerol (22:6(4Z,7Z,10Z,13Z,16Z,19Z)/20:5(5Z,8Z,11Z,14Z,17Z)/22:6(4Z,7Z,10Z,13Z,16Z,19Z))  (cytosol)

727. Phospholipid: diacylglycerol acyltransferase (22:6(4Z,7Z,10Z,13Z,16Z,19Z)/20:5(5Z,8Z,11Z,14Z,17Z)/22:6(4Z,7Z,10Z,13Z,16Z,19Z))
   1,2-Diacyl-sn-glycerol(22:6(4Z,7Z,10Z,13Z,16Z,19Z)/20:5(5Z,8Z,11Z,14Z,17Z)) + Phosphatidylethanolamine(22:6(4Z,7Z,10Z,13Z,16Z,19Z)/22:6(4Z,7Z,10Z,13Z,16Z,19Z)) → 1-22:6(4Z,7Z,10Z,13Z,16Z,19Z)-2-lysophosphatidylethanolamine + Triacylglycerol (22:6(4Z,7Z,10Z,13Z,16Z,19Z)/20:5(5Z,8Z,11Z,14Z,17Z)/22:6(4Z,7Z,10Z,13Z,16Z,19Z))  (cytosol)

728. Phospholipid: diacylglycerol acyltransferase (22:6(4Z,7Z,10Z,13Z,16Z,19Z)/20:5(5Z,8Z,11Z,14Z,17Z)/22:6(4Z,7Z,10Z,13Z,16Z,19Z))
   1,2-Diacyl-sn-glycerol(22:6(4Z,7Z,10Z,13Z,16Z,19Z)/20:5(5Z,8Z,11Z,14Z,17Z)) + Phosphatidylethanolamine(18:2(9Z,12Z)/22:6(4Z,7Z,10Z,13Z,16Z,19Z)) → 1-18:2(9Z,12Z)-2-lysophosphatidylethanolamine + Triacylglycerol (22:6(4Z,7Z,10Z,13Z,16Z,19Z)/20:5(5Z,8Z,11Z,14Z,17Z)/22:6(4Z,7Z,10Z,13Z,16Z,19Z))  (cytosol)

729. Phospholipid: diacylglycerol acyltransferase (14:0/20:5(5Z,8Z,11Z,14Z,17Z)/18:3(6Z,9Z,12Z))
   1,2-Diacyl-sn-glycerol(14:0/20:5(5Z,8Z,11Z,14Z,17Z)) + Phosphatidylcholine(14:0/18:3(6Z,9Z,12Z)) → 1-14:0-2-lysophosphatidylcholine + Triacylglycerol (14:0/20:5(5Z,8Z,11Z,14Z,17Z)/18:3(6Z,9Z,12Z))  (cytosol)

730. Phospholipid: diacylglycerol acyltransferase (14:0/20:5(5Z,8Z,11Z,14Z,17Z)/18:3(6Z,9Z,12Z))
   1,2-Diacyl-sn-glycerol(14:0/20:5(5Z,8Z,11Z,14Z,17Z)) + Phosphatidylcholine(16:0/18:3(6Z,9Z,12Z)) → 1-16:0-2-lysophosphatidylcholine + Triacylglycerol (14:0/20:5(5Z,8Z,11Z,14Z,17Z)/18:3(6Z,9Z,12Z))  (cytosol)

731. Phospholipid: diacylglycerol acyltransferase (14:0/20:5(5Z,8Z,11Z,14Z,17Z)/18:3(6Z,9Z,12Z))
   1,2-Diacyl-sn-glycerol(14:0/20:5(5Z,8Z,11Z,14Z,17Z)) + Phosphatidylcholine(18:0/18:3(6Z,9Z,12Z)) → 1-18:0-2-lysophosphatidylcholine + Triacylglycerol (14:0/20:5(5Z,8Z,11Z,14Z,17Z)/18:3(6Z,9Z,12Z))  (cytosol)

732. Phospholipid: diacylglycerol acyltransferase (14:0/20:5(5Z,8Z,11Z,14Z,17Z)/18:3(6Z,9Z,12Z))
   1,2-Diacyl-sn-glycerol(14:0/20:5(5Z,8Z,11Z,14Z,17Z)) + Phosphatidylcholine(18:2(9Z,12Z)/18:3(6Z,9Z,12Z)) → 1-18:2(9Z,12Z)-2-lysophosphatidylcholine + Triacylglycerol (14:0/20:5(5Z,8Z,11Z,14Z,17Z)/18:3(6Z,9Z,12Z))  (cytosol)

733. Phospholipid: diacylglycerol acyltransferase (14:0/20:5(5Z,8Z,11Z,14Z,17Z)/18:3(6Z,9Z,12Z))
   1,2-Diacyl-sn-glycerol(14:0/20:5(5Z,8Z,11Z,14Z,17Z)) + Phosphatidylcholine(20:5(5Z,8Z,11Z,14Z,17Z)/18:3(6Z,9Z,12Z)) → 1-20:5(5Z,8Z,11Z,14Z,17Z)-2-lysophosphatidylcholine + Triacylglycerol (14:0/20:5(5Z,8Z,11Z,14Z,17Z)/18:3(6Z,9Z,12Z))  (cytosol)

734. Phospholipid: diacylglycerol acyltransferase (14:0/20:5(5Z,8Z,11Z,14Z,17Z)/18:3(6Z,9Z,12Z))
   1,2-Diacyl-sn-glycerol(14:0/20:5(5Z,8Z,11Z,14Z,17Z)) + Phosphatidylethanolamine(14:0/18:3(6Z,9Z,12Z)) → 1-Acyl-sn-glycero-3-phosphoethanolamine (n-C14:0) + Triacylglycerol (14:0/20:5(5Z,8Z,11Z,14Z,17Z)/18:3(6Z,9Z,12Z))  (cytosol)

735. Phospholipid: diacylglycerol acyltransferase (14:0/20:5(5Z,8Z,11Z,14Z,17Z)/18:3(6Z,9Z,12Z))
   1,2-Diacyl-sn-glycerol(14:0/20:5(5Z,8Z,11Z,14Z,17Z)) + Phosphatidylethanolamine(16:1(9Z)/18:3(6Z,9Z,12Z)) → 1-Acyl-sn-glycero-3-phosphoethanolamine (n-C16:1) + Triacylglycerol (14:0/20:5(5Z,8Z,11Z,14Z,17Z)/18:3(6Z,9Z,12Z))  (cytosol)

736. Phospholipid: diacylglycerol acyltransferase (14:0/20:5(5Z,8Z,11Z,14Z,17Z)/18:3(6Z,9Z,12Z))
   1,2-Diacyl-sn-glycerol(14:0/20:5(5Z,8Z,11Z,14Z,17Z)) + Phosphatidylethanolamine(18:0/18:3(6Z,9Z,12Z)) → 1-Acyl-sn-glycero-3-phosphoethanolamine (n-C18:0) + Triacylglycerol (14:0/20:5(5Z,8Z,11Z,14Z,17Z)/18:3(6Z,9Z,12Z))  (cytosol)

737. Phospholipid: diacylglycerol acyltransferase (14:0/20:5(5Z,8Z,11Z,14Z,17Z)/18:3(6Z,9Z,12Z))
   1,2-Diacyl-sn-glycerol(14:0/20:5(5Z,8Z,11Z,14Z,17Z)) + Phosphatidylethanolamine(18:1(9Z)/18:3(6Z,9Z,12Z)) → 1-Acyl-sn-glycero-3-phosphoethanolamine (n-C18:1) + Triacylglycerol (14:0/20:5(5Z,8Z,11Z,14Z,17Z)/18:3(6Z,9Z,12Z))  (cytosol)

738. Phospholipid: diacylglycerol acyltransferase (14:0/20:5(5Z,8Z,11Z,14Z,17Z)/18:3(6Z,9Z,12Z))
   1,2-Diacyl-sn-glycerol(14:0/20:5(5Z,8Z,11Z,14Z,17Z)) + Phosphatidylethanolamine(20:5(5Z,8Z,11Z,14Z,17Z)/18:3(6Z,9Z,12Z)) → 1-20:5(5Z,8Z,11Z,14Z,17Z)-2-lysophosphatidylethanolamine + Triacylglycerol (14:0/20:5(5Z,8Z,11Z,14Z,17Z)/18:3(6Z,9Z,12Z))  (cytosol)

739. Phospholipid: diacylglycerol acyltransferase (14:0/20:5(5Z,8Z,11Z,14Z,17Z)/18:3(6Z,9Z,12Z))
   1,2-Diacyl-sn-glycerol(14:0/20:5(5Z,8Z,11Z,14Z,17Z)) + Phosphatidylethanolamine(22:6(4Z,7Z,10Z,13Z,16Z,19Z)/18:3(6Z,9Z,12Z)) → 1-22:6(4Z,7Z,10Z,13Z,16Z,19Z)-2-lysophosphatidylethanolamine + Triacylglycerol (14:0/20:5(5Z,8Z,11Z,14Z,17Z)/18:3(6Z,9Z,12Z))  (cytosol)

740. Phospholipid: diacylglycerol acyltransferase (16:0/16:1(9Z)/18:3(6Z,9Z,12Z))
   1,2-Diacyl-sn-glycerol(16:0/16:1(9Z)) + Phosphatidylcholine(16:1(9Z)/18:3(6Z,9Z,12Z)) → 1-16:1(9Z)-2-lysophosphatidylcholine + Triacylglycerol (16:0/16:1(9Z)/18:3(6Z,9Z,12Z))  (cytosol)

741. Phospholipid: diacylglycerol acyltransferase (16:0/16:1(9Z)/18:3(6Z,9Z,12Z))
   1,2-Diacyl-sn-glycerol(16:0/16:1(9Z)) + Phosphatidylcholine(18:2(9Z,12Z)/18:3(6Z,9Z,12Z)) → 1-18:2(9Z,12Z)-2-lysophosphatidylcholine + Triacylglycerol (16:0/16:1(9Z)/18:3(6Z,9Z,12Z))  (cytosol)

742. Phospholipid: diacylglycerol acyltransferase (16:0/16:1(9Z)/18:3(6Z,9Z,12Z))
   1,2-Diacyl-sn-glycerol(16:0/16:1(9Z)) + Phosphatidylcholine(18:1(9Z)/18:3(6Z,9Z,12Z)) → 1-18:1(9Z)-2-lysophosphatidylcholine + Triacylglycerol (16:0/16:1(9Z)/18:3(6Z,9Z,12Z))  (cytosol)

743. Phospholipid: diacylglycerol acyltransferase (16:0/16:1(9Z)/18:3(6Z,9Z,12Z))
   1,2-Diacyl-sn-glycerol(16:0/16:1(9Z)) + Phosphatidylethanolamine(14:0/18:3(6Z,9Z,12Z)) → 1-Acyl-sn-glycero-3-phosphoethanolamine (n-C14:0) + Triacylglycerol (16:0/16:1(9Z)/18:3(6Z,9Z,12Z))  (cytosol)

744. Phospholipid: diacylglycerol acyltransferase (16:0/16:1(9Z)/18:3(6Z,9Z,12Z))
   1,2-Diacyl-sn-glycerol(16:0/16:1(9Z)) + Phosphatidylethanolamine(18:0/18:3(6Z,9Z,12Z)) → 1-Acyl-sn-glycero-3-phosphoethanolamine (n-C18:0) + Triacylglycerol (16:0/16:1(9Z)/18:3(6Z,9Z,12Z))  (cytosol)

745. Phospholipid: diacylglycerol acyltransferase (16:0/16:1(9Z)/18:3(6Z,9Z,12Z))
   1,2-Diacyl-sn-glycerol(16:0/16:1(9Z)) + Phosphatidylethanolamine(18:2(9Z,12Z)/18:3(6Z,9Z,12Z)) → 1-18:2(9Z,12Z)-2-lysophosphatidylethanolamine + Triacylglycerol (16:0/16:1(9Z)/18:3(6Z,9Z,12Z))  (cytosol)

746. Phospholipid: diacylglycerol acyltransferase (16:0/16:1(9Z)/18:3(6Z,9Z,12Z))
   1,2-Diacyl-sn-glycerol(16:0/16:1(9Z)) + Phosphatidylethanolamine(22:6(4Z,7Z,10Z,13Z,16Z,19Z)/18:3(6Z,9Z,12Z)) → 1-22:6(4Z,7Z,10Z,13Z,16Z,19Z)-2-lysophosphatidylethanolamine + Triacylglycerol (16:0/16:1(9Z)/18:3(6Z,9Z,12Z))  (cytosol)

747. Phospholipid: diacylglycerol acyltransferase (18:2(9Z,12Z)/16:0/16:1(9Z))
   1,2-Diacyl-sn-glycerol(18:2(9Z,12Z)/16:0) + Phosphatidylcholine(16:1(9Z)/16:1(9Z)) → 1-16:1(9Z)-2-lysophosphatidylcholine + Triacylglycerol (18:2(9Z,12Z)/16:0/16:1(9Z))  (cytosol)

748. Phospholipid: diacylglycerol acyltransferase (18:2(9Z,12Z)/16:0/16:1(9Z))
   1,2-Diacyl-sn-glycerol(18:2(9Z,12Z)/16:0) + Phosphatidylcholine(18:0/16:1(9Z)) → 1-18:0-2-lysophosphatidylcholine + Triacylglycerol (18:2(9Z,12Z)/16:0/16:1(9Z))  (cytosol)

749. Phospholipid: diacylglycerol acyltransferase (18:2(9Z,12Z)/16:0/16:1(9Z))
   1,2-Diacyl-sn-glycerol(18:2(9Z,12Z)/16:0) + Phosphatidylcholine(18:1(9Z)/16:1(9Z)) → 1-18:1(9Z)-2-lysophosphatidylcholine + Triacylglycerol (18:2(9Z,12Z)/16:0/16:1(9Z))  (cytosol)

750. Phospholipid: diacylglycerol acyltransferase (18:2(9Z,12Z)/16:0/16:1(9Z))
   1,2-Diacyl-sn-glycerol(18:2(9Z,12Z)/16:0) + Phosphatidylcholine(18:2(9Z,12Z)/16:1(9Z)) → 1-18:2(9Z,12Z)-2-lysophosphatidylcholine + Triacylglycerol (18:2(9Z,12Z)/16:0/16:1(9Z))  (cytosol)

751. Phospholipid: diacylglycerol acyltransferase (18:2(9Z,12Z)/16:0/16:1(9Z))
   1,2-Diacyl-sn-glycerol(18:2(9Z,12Z)/16:0) + Phosphatidylethanolamine(16:0/16:1(9Z)) → 1-Acyl-sn-glycero-3-phosphoethanolamine (n-C16:0) + Triacylglycerol (18:2(9Z,12Z)/16:0/16:1(9Z))  (cytosol)

752. Phospholipid: diacylglycerol acyltransferase (18:2(9Z,12Z)/16:0/16:1(9Z))
   1,2-Diacyl-sn-glycerol(18:2(9Z,12Z)/16:0) + Phosphatidylethanolamine(18:2(9Z,12Z)/16:1(9Z)) → 1-18:2(9Z,12Z)-2-lysophosphatidylethanolamine + Triacylglycerol (18:2(9Z,12Z)/16:0/16:1(9Z))  (cytosol)

753. Phospholipid: diacylglycerol acyltransferase (14:0/20:5(5Z,8Z,11Z,14Z,17Z)/22:6(4Z,7Z,10Z,13Z,16Z,19Z))
   1,2-Diacyl-sn-glycerol(14:0/20:5(5Z,8Z,11Z,14Z,17Z)) + Phosphatidylcholine(16:1(9Z)/22:6(4Z,7Z,10Z,13Z,16Z,19Z)) → 1-16:1(9Z)-2-lysophosphatidylcholine + Triacylglycerol (14:0/20:5(5Z,8Z,11Z,14Z,17Z)/22:6(4Z,7Z,10Z,13Z,16Z,19Z))  (cytosol)

754. Phospholipid: diacylglycerol acyltransferase (14:0/20:5(5Z,8Z,11Z,14Z,17Z)/22:6(4Z,7Z,10Z,13Z,16Z,19Z))
   1,2-Diacyl-sn-glycerol(14:0/20:5(5Z,8Z,11Z,14Z,17Z)) + Phosphatidylcholine(18:1(9Z)/22:6(4Z,7Z,10Z,13Z,16Z,19Z)) → 1-18:1(9Z)-2-lysophosphatidylcholine + Triacylglycerol (14:0/20:5(5Z,8Z,11Z,14Z,17Z)/22:6(4Z,7Z,10Z,13Z,16Z,19Z))  (cytosol)

755. Phospholipid: diacylglycerol acyltransferase (14:0/20:5(5Z,8Z,11Z,14Z,17Z)/22:6(4Z,7Z,10Z,13Z,16Z,19Z))
   1,2-Diacyl-sn-glycerol(14:0/20:5(5Z,8Z,11Z,14Z,17Z)) + Phosphatidylcholine(20:5(5Z,8Z,11Z,14Z,17Z)/22:6(4Z,7Z,10Z,13Z,16Z,19Z)) → 1-20:5(5Z,8Z,11Z,14Z,17Z)-2-lysophosphatidylcholine + Triacylglycerol (14:0/20:5(5Z,8Z,11Z,14Z,17Z)/22:6(4Z,7Z,10Z,13Z,16Z,19Z))  (cytosol)

756. Phospholipid: diacylglycerol acyltransferase (14:0/20:5(5Z,8Z,11Z,14Z,17Z)/22:6(4Z,7Z,10Z,13Z,16Z,19Z))
   1,2-Diacyl-sn-glycerol(14:0/20:5(5Z,8Z,11Z,14Z,17Z)) + Phosphatidylcholine(22:6(4Z,7Z,10Z,13Z,16Z,19Z)/22:6(4Z,7Z,10Z,13Z,16Z,19Z)) → 1-22:6(4Z,7Z,10Z,13Z,16Z,19Z)-2-lysophosphatidylcholine + Triacylglycerol (14:0/20:5(5Z,8Z,11Z,14Z,17Z)/22:6(4Z,7Z,10Z,13Z,16Z,19Z))  (cytosol)

757. Phospholipid: diacylglycerol acyltransferase (14:0/20:5(5Z,8Z,11Z,14Z,17Z)/22:6(4Z,7Z,10Z,13Z,16Z,19Z))
   1,2-Diacyl-sn-glycerol(14:0/20:5(5Z,8Z,11Z,14Z,17Z)) + Phosphatidylethanolamine(14:0/22:6(4Z,7Z,10Z,13Z,16Z,19Z)) → 1-Acyl-sn-glycero-3-phosphoethanolamine (n-C14:0) + Triacylglycerol (14:0/20:5(5Z,8Z,11Z,14Z,17Z)/22:6(4Z,7Z,10Z,13Z,16Z,19Z))  (cytosol)

758. Phospholipid: diacylglycerol acyltransferase (14:0/20:5(5Z,8Z,11Z,14Z,17Z)/22:6(4Z,7Z,10Z,13Z,16Z,19Z))
   1,2-Diacyl-sn-glycerol(14:0/20:5(5Z,8Z,11Z,14Z,17Z)) + Phosphatidylethanolamine(16:0/22:6(4Z,7Z,10Z,13Z,16Z,19Z)) → 1-Acyl-sn-glycero-3-phosphoethanolamine (n-C16:0) + Triacylglycerol (14:0/20:5(5Z,8Z,11Z,14Z,17Z)/22:6(4Z,7Z,10Z,13Z,16Z,19Z))  (cytosol)

759. Phospholipid: diacylglycerol acyltransferase (14:0/20:5(5Z,8Z,11Z,14Z,17Z)/22:6(4Z,7Z,10Z,13Z,16Z,19Z))
   1,2-Diacyl-sn-glycerol(14:0/20:5(5Z,8Z,11Z,14Z,17Z)) + Phosphatidylethanolamine(18:1(9Z)/22:6(4Z,7Z,10Z,13Z,16Z,19Z)) → 1-Acyl-sn-glycero-3-phosphoethanolamine (n-C18:1) + Triacylglycerol (14:0/20:5(5Z,8Z,11Z,14Z,17Z)/22:6(4Z,7Z,10Z,13Z,16Z,19Z))  (cytosol)

760. Phospholipid: diacylglycerol acyltransferase (14:0/20:5(5Z,8Z,11Z,14Z,17Z)/22:6(4Z,7Z,10Z,13Z,16Z,19Z))
   1,2-Diacyl-sn-glycerol(14:0/20:5(5Z,8Z,11Z,14Z,17Z)) + Phosphatidylethanolamine(18:2(9Z,12Z)/22:6(4Z,7Z,10Z,13Z,16Z,19Z)) → 1-18:2(9Z,12Z)-2-lysophosphatidylethanolamine + Triacylglycerol (14:0/20:5(5Z,8Z,11Z,14Z,17Z)/22:6(4Z,7Z,10Z,13Z,16Z,19Z))  (cytosol)

761. Phospholipid: diacylglycerol acyltransferase (14:0/20:5(5Z,8Z,11Z,14Z,17Z)/18:2(9Z,12Z))
   1,2-Diacyl-sn-glycerol(14:0/20:5(5Z,8Z,11Z,14Z,17Z)) + Phosphatidylcholine(18:0/18:2(9Z,12Z)) → 1-18:0-2-lysophosphatidylcholine + Triacylglycerol (14:0/20:5(5Z,8Z,11Z,14Z,17Z)/18:2(9Z,12Z))  (cytosol)

762. Phospholipid: diacylglycerol acyltransferase (14:0/20:5(5Z,8Z,11Z,14Z,17Z)/18:2(9Z,12Z))
   1,2-Diacyl-sn-glycerol(14:0/20:5(5Z,8Z,11Z,14Z,17Z)) + Phosphatidylcholine(18:2(9Z,12Z)/18:2(9Z,12Z)) → 1-18:2(9Z,12Z)-2-lysophosphatidylcholine + Triacylglycerol (14:0/20:5(5Z,8Z,11Z,14Z,17Z)/18:2(9Z,12Z))  (cytosol)

763. Phospholipid: diacylglycerol acyltransferase (14:0/20:5(5Z,8Z,11Z,14Z,17Z)/18:2(9Z,12Z))
   1,2-Diacyl-sn-glycerol(14:0/20:5(5Z,8Z,11Z,14Z,17Z)) + Phosphatidylcholine(20:5(5Z,8Z,11Z,14Z,17Z)/18:2(9Z,12Z)) → 1-20:5(5Z,8Z,11Z,14Z,17Z)-2-lysophosphatidylcholine + Triacylglycerol (14:0/20:5(5Z,8Z,11Z,14Z,17Z)/18:2(9Z,12Z))  (cytosol)

764. Phospholipid: diacylglycerol acyltransferase (14:0/20:5(5Z,8Z,11Z,14Z,17Z)/18:2(9Z,12Z))
   1,2-Diacyl-sn-glycerol(14:0/20:5(5Z,8Z,11Z,14Z,17Z)) + Phosphatidylethanolamine(16:1(9Z)/18:2(9Z,12Z)) → 1-Acyl-sn-glycero-3-phosphoethanolamine (n-C16:1) + Triacylglycerol (14:0/20:5(5Z,8Z,11Z,14Z,17Z)/18:2(9Z,12Z))  (cytosol)

765. Phospholipid: diacylglycerol acyltransferase (14:0/20:5(5Z,8Z,11Z,14Z,17Z)/18:2(9Z,12Z))
   1,2-Diacyl-sn-glycerol(14:0/20:5(5Z,8Z,11Z,14Z,17Z)) + Phosphatidylethanolamine(18:0/18:2(9Z,12Z)) → 1-Acyl-sn-glycero-3-phosphoethanolamine (n-C18:0) + Triacylglycerol (14:0/20:5(5Z,8Z,11Z,14Z,17Z)/18:2(9Z,12Z))  (cytosol)

766. Phospholipid: diacylglycerol acyltransferase (14:0/20:5(5Z,8Z,11Z,14Z,17Z)/18:2(9Z,12Z))
   1,2-Diacyl-sn-glycerol(14:0/20:5(5Z,8Z,11Z,14Z,17Z)) + Phosphatidylethanolamine(18:2(9Z,12Z)/18:2(9Z,12Z)) → 1-18:2(9Z,12Z)-2-lysophosphatidylethanolamine + Triacylglycerol (14:0/20:5(5Z,8Z,11Z,14Z,17Z)/18:2(9Z,12Z))  (cytosol)

767. Phospholipid: diacylglycerol acyltransferase (14:0/20:5(5Z,8Z,11Z,14Z,17Z)/18:2(9Z,12Z))
   1,2-Diacyl-sn-glycerol(14:0/20:5(5Z,8Z,11Z,14Z,17Z)) + Phosphatidylethanolamine(18:1(9Z)/18:2(9Z,12Z)) → 1-Acyl-sn-glycero-3-phosphoethanolamine (n-C18:1) + Triacylglycerol (14:0/20:5(5Z,8Z,11Z,14Z,17Z)/18:2(9Z,12Z))  (cytosol)

768. Phospholipid: diacylglycerol acyltransferase (14:0/20:5(5Z,8Z,11Z,14Z,17Z)/18:2(9Z,12Z))
   1,2-Diacyl-sn-glycerol(14:0/20:5(5Z,8Z,11Z,14Z,17Z)) + Phosphatidylethanolamine(22:6(4Z,7Z,10Z,13Z,16Z,19Z)/18:2(9Z,12Z)) → 1-22:6(4Z,7Z,10Z,13Z,16Z,19Z)-2-lysophosphatidylethanolamine + Triacylglycerol (14:0/20:5(5Z,8Z,11Z,14Z,17Z)/18:2(9Z,12Z))  (cytosol)

769. Phospholipid: diacylglycerol acyltransferase (18:1(9Z)/20:5(5Z,8Z,11Z,14Z,17Z)/22:6(4Z,7Z,10Z,13Z,16Z,19Z))
   1,2-Diacyl-sn-glycerol(18:1(9Z)/20:5(5Z,8Z,11Z,14Z,17Z)) + Phosphatidylcholine(18:0/22:6(4Z,7Z,10Z,13Z,16Z,19Z)) → 1-18:0-2-lysophosphatidylcholine + Triacylglycerol (18:1(9Z)/20:5(5Z,8Z,11Z,14Z,17Z)/22:6(4Z,7Z,10Z,13Z,16Z,19Z))  (cytosol)

770. Phospholipid: diacylglycerol acyltransferase (18:1(9Z)/20:5(5Z,8Z,11Z,14Z,17Z)/22:6(4Z,7Z,10Z,13Z,16Z,19Z))
   1,2-Diacyl-sn-glycerol(18:1(9Z)/20:5(5Z,8Z,11Z,14Z,17Z)) + Phosphatidylcholine(22:6(4Z,7Z,10Z,13Z,16Z,19Z)/22:6(4Z,7Z,10Z,13Z,16Z,19Z)) → 1-22:6(4Z,7Z,10Z,13Z,16Z,19Z)-2-lysophosphatidylcholine + Triacylglycerol (18:1(9Z)/20:5(5Z,8Z,11Z,14Z,17Z)/22:6(4Z,7Z,10Z,13Z,16Z,19Z))  (cytosol)

771. Phospholipid: diacylglycerol acyltransferase (18:1(9Z)/20:5(5Z,8Z,11Z,14Z,17Z)/22:6(4Z,7Z,10Z,13Z,16Z,19Z))
   1,2-Diacyl-sn-glycerol(18:1(9Z)/20:5(5Z,8Z,11Z,14Z,17Z)) + Phosphatidylethanolamine(18:0/22:6(4Z,7Z,10Z,13Z,16Z,19Z)) → 1-Acyl-sn-glycero-3-phosphoethanolamine (n-C18:0) + Triacylglycerol (18:1(9Z)/20:5(5Z,8Z,11Z,14Z,17Z)/22:6(4Z,7Z,10Z,13Z,16Z,19Z))  (cytosol)

772. Phospholipid: diacylglycerol acyltransferase (18:1(9Z)/20:5(5Z,8Z,11Z,14Z,17Z)/22:6(4Z,7Z,10Z,13Z,16Z,19Z))
   1,2-Diacyl-sn-glycerol(18:1(9Z)/20:5(5Z,8Z,11Z,14Z,17Z)) + Phosphatidylethanolamine(18:1(9Z)/22:6(4Z,7Z,10Z,13Z,16Z,19Z)) → 1-Acyl-sn-glycero-3-phosphoethanolamine (n-C18:1) + Triacylglycerol (18:1(9Z)/20:5(5Z,8Z,11Z,14Z,17Z)/22:6(4Z,7Z,10Z,13Z,16Z,19Z))  (cytosol)

773. Phospholipid: diacylglycerol acyltransferase (18:1(9Z)/20:5(5Z,8Z,11Z,14Z,17Z)/22:6(4Z,7Z,10Z,13Z,16Z,19Z))
   1,2-Diacyl-sn-glycerol(18:1(9Z)/20:5(5Z,8Z,11Z,14Z,17Z)) + Phosphatidylethanolamine(20:5(5Z,8Z,11Z,14Z,17Z)/22:6(4Z,7Z,10Z,13Z,16Z,19Z)) → 1-20:5(5Z,8Z,11Z,14Z,17Z)-2-lysophosphatidylethanolamine + Triacylglycerol (18:1(9Z)/20:5(5Z,8Z,11Z,14Z,17Z)/22:6(4Z,7Z,10Z,13Z,16Z,19Z))  (cytosol)

774. Phospholipid: diacylglycerol acyltransferase (18:1(9Z)/20:5(5Z,8Z,11Z,14Z,17Z)/22:6(4Z,7Z,10Z,13Z,16Z,19Z))
   1,2-Diacyl-sn-glycerol(18:1(9Z)/20:5(5Z,8Z,11Z,14Z,17Z)) + Phosphatidylethanolamine(18:2(9Z,12Z)/22:6(4Z,7Z,10Z,13Z,16Z,19Z)) → 1-18:2(9Z,12Z)-2-lysophosphatidylethanolamine + Triacylglycerol (18:1(9Z)/20:5(5Z,8Z,11Z,14Z,17Z)/22:6(4Z,7Z,10Z,13Z,16Z,19Z))  (cytosol)

775. Phospholipid: diacylglycerol acyltransferase (16:1(9Z)/16:0/18:2(9Z,12Z))
   1,2-Diacyl-sn-glycerol(16:1(9Z)/16:0) + Phosphatidylcholine(14:0/18:2(9Z,12Z)) → 1-14:0-2-lysophosphatidylcholine + Triacylglycerol (16:1(9Z)/16:0/18:2(9Z,12Z))  (cytosol)

776. Phospholipid: diacylglycerol acyltransferase (16:1(9Z)/16:0/18:2(9Z,12Z))
   1,2-Diacyl-sn-glycerol(16:1(9Z)/16:0) + Phosphatidylcholine(20:5(5Z,8Z,11Z,14Z,17Z)/18:2(9Z,12Z)) → 1-20:5(5Z,8Z,11Z,14Z,17Z)-2-lysophosphatidylcholine + Triacylglycerol (16:1(9Z)/16:0/18:2(9Z,12Z))  (cytosol)

777. Phospholipid: diacylglycerol acyltransferase (16:1(9Z)/16:0/18:2(9Z,12Z))
   1,2-Diacyl-sn-glycerol(16:1(9Z)/16:0) + Phosphatidylcholine(22:6(4Z,7Z,10Z,13Z,16Z,19Z)/18:2(9Z,12Z)) → 1-22:6(4Z,7Z,10Z,13Z,16Z,19Z)-2-lysophosphatidylcholine + Triacylglycerol (16:1(9Z)/16:0/18:2(9Z,12Z))  (cytosol)

778. Phospholipid: diacylglycerol acyltransferase (16:1(9Z)/16:0/18:2(9Z,12Z))
   1,2-Diacyl-sn-glycerol(16:1(9Z)/16:0) + Phosphatidylethanolamine(14:0/18:2(9Z,12Z)) → 1-Acyl-sn-glycero-3-phosphoethanolamine (n-C14:0) + Triacylglycerol (16:1(9Z)/16:0/18:2(9Z,12Z))  (cytosol)

779. Phospholipid: diacylglycerol acyltransferase (16:1(9Z)/16:0/18:2(9Z,12Z))
   1,2-Diacyl-sn-glycerol(16:1(9Z)/16:0) + Phosphatidylethanolamine(16:0/18:2(9Z,12Z)) → 1-Acyl-sn-glycero-3-phosphoethanolamine (n-C16:0) + Triacylglycerol (16:1(9Z)/16:0/18:2(9Z,12Z))  (cytosol)

780. Phospholipid: diacylglycerol acyltransferase (16:1(9Z)/16:0/18:2(9Z,12Z))
   1,2-Diacyl-sn-glycerol(16:1(9Z)/16:0) + Phosphatidylethanolamine(18:0/18:2(9Z,12Z)) → 1-Acyl-sn-glycero-3-phosphoethanolamine (n-C18:0) + Triacylglycerol (16:1(9Z)/16:0/18:2(9Z,12Z))  (cytosol)

781. Phospholipid: diacylglycerol acyltransferase (16:1(9Z)/16:0/18:2(9Z,12Z))
   1,2-Diacyl-sn-glycerol(16:1(9Z)/16:0) + Phosphatidylethanolamine(18:2(9Z,12Z)/18:2(9Z,12Z)) → 1-18:2(9Z,12Z)-2-lysophosphatidylethanolamine + Triacylglycerol (16:1(9Z)/16:0/18:2(9Z,12Z))  (cytosol)

782. Phospholipid: diacylglycerol acyltransferase (16:1(9Z)/16:0/18:2(9Z,12Z))
   1,2-Diacyl-sn-glycerol(16:1(9Z)/16:0) + Phosphatidylethanolamine(20:5(5Z,8Z,11Z,14Z,17Z)/18:2(9Z,12Z)) → 1-20:5(5Z,8Z,11Z,14Z,17Z)-2-lysophosphatidylethanolamine + Triacylglycerol (16:1(9Z)/16:0/18:2(9Z,12Z))  (cytosol)

783. Phospholipid: diacylglycerol acyltransferase (14:0/20:5(5Z,8Z,11Z,14Z,17Z)/20:4(5Z,8Z,11Z,14Z))
   1,2-Diacyl-sn-glycerol(14:0/20:5(5Z,8Z,11Z,14Z,17Z)) + Phosphatidylcholine(14:0/20:4(5Z,8Z,11Z,14Z)) → 1-14:0-2-lysophosphatidylcholine + Triacylglycerol (14:0/20:5(5Z,8Z,11Z,14Z,17Z)/20:4(5Z,8Z,11Z,14Z))  (cytosol)

784. Phospholipid: diacylglycerol acyltransferase (14:0/20:5(5Z,8Z,11Z,14Z,17Z)/20:4(5Z,8Z,11Z,14Z))
   1,2-Diacyl-sn-glycerol(14:0/20:5(5Z,8Z,11Z,14Z,17Z)) + Phosphatidylcholine(16:0/20:4(5Z,8Z,11Z,14Z)) → 1-16:0-2-lysophosphatidylcholine + Triacylglycerol (14:0/20:5(5Z,8Z,11Z,14Z,17Z)/20:4(5Z,8Z,11Z,14Z))  (cytosol)

785. Phospholipid: diacylglycerol acyltransferase (14:0/20:5(5Z,8Z,11Z,14Z,17Z)/20:4(5Z,8Z,11Z,14Z))
   1,2-Diacyl-sn-glycerol(14:0/20:5(5Z,8Z,11Z,14Z,17Z)) + Phosphatidylcholine(18:0/20:4(5Z,8Z,11Z,14Z)) → 1-18:0-2-lysophosphatidylcholine + Triacylglycerol (14:0/20:5(5Z,8Z,11Z,14Z,17Z)/20:4(5Z,8Z,11Z,14Z))  (cytosol)

786. Phospholipid: diacylglycerol acyltransferase (14:0/20:5(5Z,8Z,11Z,14Z,17Z)/20:4(5Z,8Z,11Z,14Z))
   1,2-Diacyl-sn-glycerol(14:0/20:5(5Z,8Z,11Z,14Z,17Z)) + Phosphatidylcholine(18:2(9Z,12Z)/20:4(5Z,8Z,11Z,14Z)) → 1-18:2(9Z,12Z)-2-lysophosphatidylcholine + Triacylglycerol (14:0/20:5(5Z,8Z,11Z,14Z,17Z)/20:4(5Z,8Z,11Z,14Z))  (cytosol)

787. Phospholipid: diacylglycerol acyltransferase (14:0/20:5(5Z,8Z,11Z,14Z,17Z)/20:4(5Z,8Z,11Z,14Z))
   1,2-Diacyl-sn-glycerol(14:0/20:5(5Z,8Z,11Z,14Z,17Z)) + Phosphatidylcholine(18:1(9Z)/20:4(5Z,8Z,11Z,14Z)) → 1-18:1(9Z)-2-lysophosphatidylcholine + Triacylglycerol (14:0/20:5(5Z,8Z,11Z,14Z,17Z)/20:4(5Z,8Z,11Z,14Z))  (cytosol)

788. Phospholipid: diacylglycerol acyltransferase (14:0/20:5(5Z,8Z,11Z,14Z,17Z)/20:4(5Z,8Z,11Z,14Z))
   1,2-Diacyl-sn-glycerol(14:0/20:5(5Z,8Z,11Z,14Z,17Z)) + Phosphatidylcholine(20:5(5Z,8Z,11Z,14Z,17Z)/20:4(5Z,8Z,11Z,14Z)) → 1-20:5(5Z,8Z,11Z,14Z,17Z)-2-lysophosphatidylcholine + Triacylglycerol (14:0/20:5(5Z,8Z,11Z,14Z,17Z)/20:4(5Z,8Z,11Z,14Z))  (cytosol)

789. Phospholipid: diacylglycerol acyltransferase (14:0/20:5(5Z,8Z,11Z,14Z,17Z)/20:4(5Z,8Z,11Z,14Z))
   1,2-Diacyl-sn-glycerol(14:0/20:5(5Z,8Z,11Z,14Z,17Z)) + Phosphatidylcholine(22:6(4Z,7Z,10Z,13Z,16Z,19Z)/20:4(5Z,8Z,11Z,14Z)) → 1-22:6(4Z,7Z,10Z,13Z,16Z,19Z)-2-lysophosphatidylcholine + Triacylglycerol (14:0/20:5(5Z,8Z,11Z,14Z,17Z)/20:4(5Z,8Z,11Z,14Z))  (cytosol)

790. Phospholipid: diacylglycerol acyltransferase (14:0/20:5(5Z,8Z,11Z,14Z,17Z)/20:4(5Z,8Z,11Z,14Z))
   1,2-Diacyl-sn-glycerol(14:0/20:5(5Z,8Z,11Z,14Z,17Z)) + Phosphatidylethanolamine(14:0/20:4(5Z,8Z,11Z,14Z)) → 1-Acyl-sn-glycero-3-phosphoethanolamine (n-C14:0) + Triacylglycerol (14:0/20:5(5Z,8Z,11Z,14Z,17Z)/20:4(5Z,8Z,11Z,14Z))  (cytosol)

791. Phospholipid: diacylglycerol acyltransferase (14:0/20:5(5Z,8Z,11Z,14Z,17Z)/20:4(5Z,8Z,11Z,14Z))
   1,2-Diacyl-sn-glycerol(14:0/20:5(5Z,8Z,11Z,14Z,17Z)) + Phosphatidylethanolamine(18:0/20:4(5Z,8Z,11Z,14Z)) → 1-Acyl-sn-glycero-3-phosphoethanolamine (n-C18:0) + Triacylglycerol (14:0/20:5(5Z,8Z,11Z,14Z,17Z)/20:4(5Z,8Z,11Z,14Z))  (cytosol)

792. Phospholipid: diacylglycerol acyltransferase (14:0/20:5(5Z,8Z,11Z,14Z,17Z)/20:4(5Z,8Z,11Z,14Z))
   1,2-Diacyl-sn-glycerol(14:0/20:5(5Z,8Z,11Z,14Z,17Z)) + Phosphatidylethanolamine(22:6(4Z,7Z,10Z,13Z,16Z,19Z)/20:4(5Z,8Z,11Z,14Z)) → 1-22:6(4Z,7Z,10Z,13Z,16Z,19Z)-2-lysophosphatidylethanolamine + Triacylglycerol (14:0/20:5(5Z,8Z,11Z,14Z,17Z)/20:4(5Z,8Z,11Z,14Z))  (cytosol)

793. Phospholipid: diacylglycerol acyltransferase (14:0/20:5(5Z,8Z,11Z,14Z,17Z)/14:0)
   1,2-Diacyl-sn-glycerol(14:0/20:5(5Z,8Z,11Z,14Z,17Z)) + Phosphatidylcholine(18:1(9Z)/14:0) → 1-18:1(9Z)-2-lysophosphatidylcholine + Triacylglycerol (14:0/20:5(5Z,8Z,11Z,14Z,17Z)/14:0)  (cytosol)

794. Phospholipid: diacylglycerol acyltransferase (14:0/20:5(5Z,8Z,11Z,14Z,17Z)/14:0)
   1,2-Diacyl-sn-glycerol(14:0/20:5(5Z,8Z,11Z,14Z,17Z)) + Phosphatidylcholine(18:2(9Z,12Z)/14:0) → 1-18:2(9Z,12Z)-2-lysophosphatidylcholine + Triacylglycerol (14:0/20:5(5Z,8Z,11Z,14Z,17Z)/14:0)  (cytosol)

795. Phospholipid: diacylglycerol acyltransferase (14:0/20:5(5Z,8Z,11Z,14Z,17Z)/14:0)
   1,2-Diacyl-sn-glycerol(14:0/20:5(5Z,8Z,11Z,14Z,17Z)) + Phosphatidylethanolamine(16:1(9Z)/14:0) → 1-Acyl-sn-glycero-3-phosphoethanolamine (n-C16:1) + Triacylglycerol (14:0/20:5(5Z,8Z,11Z,14Z,17Z)/14:0)  (cytosol)